Nitrogen metabolism in Gardnerella vaginalis
Subsystem of 2702.452 (emmamglass/bacterialvaginosis_interactions), a genome-scale metabolic model of Gardnerella vaginalis. It holds 3 reactions and 6 genes.
The model file names no subsystems; reactions are grouped by the subsystem or pathway that their identifiers have in BiGG, VMH, KEGG or MetaCyc, so a group may be only a fragment of its pathway.
Identifiers like gvg:HMPREF0421_20757 are KEGG genes, often of other species, which seem to stand in for this genome's matching genes.

1. ATP:carbamate phosphotransferase, EC 2.7.2.2
   Carbamate + ATP <-> ADP + Carbamoylphosphate  (cytosol)
   Genes: gvg:HMPREF0421_20757 or haxi:HAALTHF_04080n or gvg:HMPREF0421_20758

2. reduced ferredoxin:dinitrogen oxidoreductase (ATP-hydrolysing), EC 1.18.6.1
   N2 + 8 Reducedferredoxin + 16 H2O + 16 ATP <-> 8 Oxidizedferredoxin + H2 + 16 ADP + 16 Phosphate + 2 NH3 + 6 H+  (cytosol)
   Genes: cyp:PCC8801_1785 or mmob:F6R98_04795

3. ammonium-hydroxide:NADP+ oxidoreductase, EC 1.7.1.4
   Nitrite + 3 NADH + 4 H+ -> NH4OH + H2O + 3 NAD  (cytosol)
   Genes: mah:MEALZ_2286

Genes: gvg:HMPREF0421_20757, haxi:HAALTHF_04080n, gvg:HMPREF0421_20758, cyp:PCC8801_1785, mmob:F6R98_04795, mah:MEALZ_2286